# Polyketide sugar unit biosynthesis - Sphingobium sp. RSMS
KEGG pathway sprs00523
Organism: Sphingobium sp. RSMS (Prokaryotes > Bacteria > Alphaproteobacteria > Sphingobium)
Projected from a reference pathway through KEGG orthologs, so not all of it need apply to this organism.
Only part of this genome's gene assignments is listed here.
Class: Metabolism > Metabolism of terpenoids and polyketides

## dTDP-L-Rha biosynthesis, Glc-1P => dTDP-L-Rha (module M00793, complete in this genome)
Step 1: D-Glucose 1-phosphate => dTDP-glucose. dTTP + D-Glucose 1-phosphate <=> Diphosphate + dTDP-glucose (R02328, EC 2.7.7.24). Catalysed by glucose-1-phosphate thymidylyltransferase: rfbA (EGM87_11985).
Step 2: dTDP-glucose => dTDP-4-oxo-6-deoxy-D-glucose. dTDP-glucose <=> dTDP-4-oxo-6-deoxy-D-glucose + H2O (R06513, EC 4.2.1.46). Catalysed by dTDP-glucose 4,6-dehydratase: rfbB (EGM87_11975).
Step 3: dTDP-4-oxo-6-deoxy-D-glucose <=> dTDP-4-dehydro-beta-L-rhamnose (R06514, EC 5.1.3.13). Catalysed by dTDP-4-dehydrorhamnose 3,5-epimerase: rfbC (EGM87_11970).
Step 4: dTDP-4-dehydro-beta-L-rhamnose => dTDP-L-rhamnose. dTDP-L-rhamnose + NADP+ <=> dTDP-4-dehydro-beta-L-rhamnose + NADPH + H+ (R02777, EC 1.1.1.133). Catalysed by dTDP-4-dehydrorhamnose reductase: rfbD (EGM87_11980).

## Further reactions
dTDP-6-deoxy-beta-L-talose <=> dTDP-L-rhamnose (R10279, EC 5.1.3.25). Catalysed by dTDP-L-rhamnose 4-epimerase: EGM87_09210.

## Modules complete in this genome
dTDP-L-Rha biosynthesis, Glc-1P => dTDP-L-Rha (M00793)
